One subsystem of Phenylobacterium-zucineum (paromita98/RECONSTRUCTION-OF-GENOME-SCALE-METABOLIC-MODEL), a genome-scale metabolic model of Phenylobacterium zucineum: 5 reactions and 3 genes.

reaction | equation | compartment | EC | gene rule | PMID
GTP 7,8-8,9-dihydrolase | H2O + GTP => 2 H+ + Formate + 7,8-Dihydroneopterin 3'-triphosphate | cytosol | 3.5.4.16 | NC_011143_1_140865_140305 or NC_011144_1_3545016_3545573 or NC_011144_1_424130_423582 | -
formamidopyrimidine nucleoside triphosphate amidohydrolase | H2O + Formamidopyrimidine nucleoside triphosphate <=> H+ + Formate + 2,5-Diaminopyrimidine nucleoside triphosphate | cytosol | 3.5.4.16 | NC_011143_1_140865_140305 or NC_011144_1_3545016_3545573 or NC_011144_1_424130_423582 | -
2,5-Diaminopyrimidine nucleoside triphosphate mutase | 2,5-Diaminopyrimidine nucleoside triphosphate <=> 2,5-Diamino-6-(5'-triphosphoryl-3',4'-trihydroxy-2'-oxopentyl)- amino-4-oxopyrimidine | cytosol | 3.5.4.16 | NC_011143_1_140865_140305 or NC_011144_1_3545016_3545573 or NC_011144_1_424130_423582 | -
2-Amino-4-hydroxy-6-(erythro-1,2,3-trihydroxypropyl) dihydropteridine triphosphate hydrolase | 2,5-Diamino-6-(5'-triphosphoryl-3',4'-trihydroxy-2'-oxopentyl)- amino-4-oxopyrimidine => H2O + 7,8-Dihydroneopterin 3'-triphosphate | cytosol | 3.5.4.16 | NC_011143_1_140865_140305 or NC_011144_1_3545016_3545573 or NC_011144_1_424130_423582 | -
GTP 8,9-hydrolase | H2O + GTP => H+ + Formamidopyrimidine nucleoside triphosphate | cytosol | 3.5.4.16 | NC_011143_1_140865_140305 or NC_011144_1_3545016_3545573 or NC_011144_1_424130_423582 | -

Genes: NC_011143_1_140865_140305, NC_011144_1_3545016_3545573, NC_011144_1_424130_423582

Subsystem: 6-hydroxymethyl-dihydropterin diphosphate biosynthesis IV (Plasmodium)